One subsystem of AGORA2 Blautia nov ERR2221279, a genome-scale metabolic model of Blautia nov ERR2221279, version 2.01: 6 reactions and 10 genes.

- LL-2,6-Diaminoheptanedioate + 2-Oxoglutarate <=> L-glutamate + H2O + H+ + 2,3,4,5-Tetrahydrodipicolinate in the cytosol. L,L-diaminopimelate aminotransferase (EC 2.6.1.83), encoded by ERR2221279.contigs.RAST.CDS.5529. MetaNetX MNXR33992.
- 2-Oxoglutarate + N-Succinyl-LL-2,6-diaminoheptanedioate <=> L-glutamate + N-Succinyl-2-L-amino-6-oxoheptanedioate in the cytosol. succinyldiaminopimelate transaminase (EC 2.6.1.17), encoded by ERR2221279.contigs.RAST.CDS.2900. MetaNetX MNXR32377.
- LL-2,6-Diaminoheptanedioate <=> meso-2,6-Diaminoheptanedioate in the cytosol. diaminopimelate epimerase (EC 5.1.1.7), encoded by ERR2221279.contigs.RAST.CDS.5068 or ERR2221279.contigs.RAST.CDS.1586 or ERR2221279.contigs.RAST.CDS.2860 or ERR2221279.contigs.RAST.CDS.332. MetaNetX MNXR1432.
- meso-2,6-Diaminoheptanedioate + H+ => CO2 + L-lysine in the cytosol. diaminopimelate decarboxylase (EC 4.1.1.20), encoded by ERR2221279.contigs.RAST.CDS.1747 or ERR2221279.contigs.RAST.CDS.4047. MetaNetX MNXR1430.
- H+ + L-lysine => 1,5-Diaminopentane + CO2 in the cytosol. lysine decarboxylase (EC 4.1.1.18), encoded by ERR2221279.contigs.RAST.CDS.2646 or ERR2221279.contigs.RAST.CDS.4068. MetaNetX MNXR3346.
- L-2-Amino-6-oxopimelate => H2O + H+ + 2,3,4,5-Tetrahydrodipicolinate in the cytosol. L-2-Amino-6-oxopimelate conversion to 2,3,4,5-Tetrahydrodipicolinate (spontaneous), no gene assigned. MetaNetX MNXR15641.

Subsystem: Lysine metabolism